# Nucleotide metabolism - Marinomonas foliarum
KEGG pathway mfoi01232
Organism: Marinomonas foliarum (Prokaryotes > Bacteria > other Gammaproteobacteria > Marinomonas)
The steps and any description are KEGG's general ones. This genome's genes are matched to them by orthology.
Class: Pathway map

Deoxyribonucleotide biosynthesis, ADP/GDP/CDP/UDP => dATP/dGTP/dCTP/dUTP (module M00053, complete in this genome):
Step 1: ADP => dADP. dADP + Thioredoxin disulfide + H2O <=> Thioredoxin + ADP (R02017, EC 1.17.4.1). Catalysed by ribonucleoside-diphosphate reductase alpha chain: nrdA (JSY38_15965); ribonucleoside-diphosphate reductase beta chain: nrdB (JSY38_15960).
Step 2: dADP <=> dATP. ATP + dADP <=> ADP + dATP (R01137, EC 2.7.4.6). Catalysed by nucleoside-diphosphate kinase: ndk (JSY38_04220).
Step 3: New starting compound: GDP => dGDP. dGDP + Thioredoxin disulfide + H2O <=> GDP + Thioredoxin (R02019, EC 1.17.4.1). Catalysed by ribonucleoside-diphosphate reductase alpha chain: nrdA; ribonucleoside-diphosphate reductase beta chain: nrdB.
Step 4: dGDP <=> dGTP. ATP + dGDP <=> ADP + dGTP (R01857, EC 2.7.4.6). Catalysed by nucleoside-diphosphate kinase: ndk.
Step 5: New starting compound: CDP => dCDP. dCDP + Thioredoxin disulfide + H2O <=> Thioredoxin + CDP (R02024, EC 1.17.4.1). Catalysed by ribonucleoside-diphosphate reductase alpha chain: nrdA; ribonucleoside-diphosphate reductase beta chain: nrdB.
Step 6: dCDP <=> dCTP. ATP + dCDP <=> ADP + dCTP (R02326, EC 2.7.4.6). Catalysed by nucleoside-diphosphate kinase: ndk.
Step 7: New starting compound: UDP <=> dUDP. dUDP + Thioredoxin disulfide + H2O <=> Thioredoxin + UDP (R02018, EC 1.17.4.1). Catalysed by ribonucleoside-diphosphate reductase alpha chain: nrdA; ribonucleoside-diphosphate reductase beta chain: nrdB.
Step 8: dUDP <=> dUTP. ATP + dUDP <=> ADP + dUTP (R02331, EC 2.7.4.6). Catalysed by nucleoside-diphosphate kinase: ndk.

Pyrimidine deoxyribonucleotide biosynthesis, UDP => dTTP (module M00938, complete in this genome):
Step 1: UDP <=> dUDP. Reaction R02018 (nrdA, nrdB), as in step 7 of module M00053.
Step 2: dUDP <=> dUTP. Reaction R02331 (ndk), as in step 8 of module M00053.
Step 3: dUTP => dUMP. dUTP + H2O <=> dUMP + Diphosphate (R02100, EC 3.6.1.23). Catalysed by dUTP diphosphatase: dut (JSY38_11420).
Step 4: dUMP => dTMP. dUMP + 5,10-Methylenetetrahydrofolate <=> Dihydrofolate + dTMP (R02101, EC 2.1.1.45). Catalysed by thymidylate synthase: JSY38_05970.
Step 5: dTMP => dTDP. ATP + dTMP <=> ADP + dTDP (R02094, EC 2.7.4.9). Catalysed by dTMP kinase: JSY38_00870.
Step 6: dTDP <=> dTTP. ATP + dTDP <=> ADP + dTTP (R02093, EC 2.7.4.6). Catalysed by nucleoside-diphosphate kinase: ndk.

Guanine ribonucleotide biosynthesis, IMP => GDP,GTP (module M00050, complete in this genome):
Step 1: IMP => Xanthosine 5'-phosphate. IMP + NAD+ + H2O <=> Xanthosine 5'-phosphate + NADH + H+ (R01130, EC 1.1.1.205). Catalysed by IMP dehydrogenase: guaB (JSY38_11695).
Step 2: Xanthosine 5'-phosphate => GMP. ATP + Xanthosine 5'-phosphate + Ammonia <=> AMP + Diphosphate + GMP (R01230, EC 6.3.5.2). Catalysed by GMP synthase (glutamine-hydrolysing): guaA (JSY38_11700). Alternatively: ATP + Xanthosine 5'-phosphate + L-Glutamine + H2O <=> AMP + Diphosphate + GMP + L-Glutamate (R01231, EC 6.3.5.2). Catalysed by GMP synthase (glutamine-hydrolysing): guaA.
Step 3: GMP <=> GDP. ATP + GMP <=> ADP + GDP (R00332, EC 2.7.4.8). Catalysed by guanylate kinase: gmk (JSY38_08810).
Step 4: GDP <=> GTP. ATP + GDP <=> ADP + GTP (R00330, EC 2.7.4.6). Catalysed by nucleoside-diphosphate kinase: ndk.

Pyrimidine ribonucleotide biosynthesis, UMP => UDP/UTP,CDP/CTP (module M00052, complete in this genome):
Step 1: UMP <=> UDP. ATP + UMP <=> ADP + UDP (R00158, EC 2.7.4.22). Catalysed by uridylate kinase: pyrH (JSY38_04620).
Step 2: UDP <=> UTP. ATP + UDP <=> ADP + UTP (R00156, EC 2.7.4.6). Catalysed by nucleoside-diphosphate kinase: ndk.
Step 3: UTP => CTP. ATP + UTP + Ammonia <=> ADP + Orthophosphate + CTP (R00571, EC 6.3.4.2). Catalysed by CTP synthase: JSY38_04500. Alternatively: ATP + UTP + L-Glutamine + H2O <=> ADP + Orthophosphate + CTP + L-Glutamate (R00573, EC 6.3.4.2). Catalysed by CTP synthase: JSY38_04500.
Step 4: CTP <=> CDP. ATP + CDP <=> ADP + CTP (R00570, EC 2.7.4.6). Catalysed by nucleoside-diphosphate kinase: ndk.

Adenine ribonucleotide degradation, AMP => Urate (module M00958, complete in this genome):
Step 1: AMP => IMP. Reaction R00181. No gene is listed for this step.
Step 2: IMP => Inosine. IMP + H2O <=> Inosine + Orthophosphate (R01126, EC 3.1.3.5). Catalysed by 5'/3'-nucleotidase: surE (JSY38_04470); 5'-nucleotidase / UDP-sugar diphosphatase: JSY38_08695.
Step 3: From the substrate of step 1: AMP => Adenosine. AMP + H2O <=> Adenosine + Orthophosphate (R00183, EC 3.1.3.5). Catalysed by 5'/3'-nucleotidase: surE; 5'-nucleotidase / UDP-sugar diphosphatase: JSY38_08695.
Step 4: Adenosine => Inosine. Adenosine + H2O <=> Inosine + Ammonia (R01560, EC 3.5.4.4). Catalysed by purine-nucleoside/S-methyl-5'-thioadenosine phosphorylase / adenosine deaminase: pgeF (JSY38_05770).
Step 5: Inosine <=> Hypoxanthine. Inosine + Orthophosphate <=> Hypoxanthine + alpha-D-Ribose 1-phosphate (R01863, EC 2.4.2.1). Catalysed by purine-nucleoside/S-methyl-5'-thioadenosine phosphorylase / adenosine deaminase: pgeF; purine/pyrimidine-nucleoside phosphorylase: JSY38_02725.
Step 6: Hypoxanthine => Xanthine. Hypoxanthine + NAD+ + H2O <=> Xanthine + NADH + H+ (R01768, EC 1.17.1.4). Catalysed by xanthine dehydrogenase small subunit: xdhA (JSY38_16855); xanthine dehydrogenase large subunit: xdhB (JSY38_16860).
Step 7: Xanthine => Urate. Xanthine + NAD+ + H2O <=> Urate + NADH + H+ (R02103, EC 1.17.1.4). Catalysed by xanthine dehydrogenase small subunit: xdhA; xanthine dehydrogenase large subunit: xdhB.

Adenine ribonucleotide biosynthesis, IMP => ADP,ATP (module M00049, complete in this genome):
Step 1: IMP => N6-(1,2-Dicarboxyethyl)-AMP. GTP + IMP + L-Aspartate <=> GDP + Orthophosphate + N6-(1,2-Dicarboxyethyl)-AMP (R01135, EC 6.3.4.4). Catalysed by adenylosuccinate synthase: JSY38_17125.
Step 2: N6-(1,2-Dicarboxyethyl)-AMP => AMP. N6-(1,2-Dicarboxyethyl)-AMP <=> Fumarate + AMP (R01083, EC 4.3.2.2). Catalysed by adenylosuccinate lyase: purB (JSY38_14835).
Step 3: AMP <=> ADP. ATP + AMP <=> 2 ADP (R00127, EC 2.7.4.3). Catalysed by adenylate kinase: adk (JSY38_04715).
Step 4: ADP <=> ATP. ATP + NDP <=> ADP + Nucleoside triphosphate (R00331, EC 2.7.4.6). Catalysed by nucleoside-diphosphate kinase: ndk.

Guanine ribonucleotide degradation, GMP => Urate (module M00959, complete in this genome):
Step 1: GMP => Guanosine. GMP + H2O <=> Guanosine + Orthophosphate (R01227, EC 3.1.3.5). Catalysed by 5'/3'-nucleotidase: surE; 5'-nucleotidase / UDP-sugar diphosphatase: JSY38_08695.
Step 2: Guanosine <=> Guanine. Guanosine + Orthophosphate <=> Guanine + alpha-D-Ribose 1-phosphate (R02147, EC 2.4.2.1). Catalysed by purine-nucleoside/S-methyl-5'-thioadenosine phosphorylase / adenosine deaminase: pgeF; purine/pyrimidine-nucleoside phosphorylase: JSY38_02725.
Step 3: Guanine => Xanthine. Guanine + H2O <=> Xanthine + Ammonia (R01676, EC 3.5.4.3). Catalysed by guanine deaminase: guaD (JSY38_02840).
Step 4: Xanthine => Urate. Reaction R02103 (xdhA, xdhB), as in step 7 of module M00958.

Further reactions:
  AMP => Adenine. AMP + H2O <=> Adenine + D-Ribose 5-phosphate (R00182, EC 3.2.2.4). Catalysed by pyrimidine/purine-5'-nucleotide nucleosidase: JSY38_06285.
  Adenine <=> AMP. AMP + Diphosphate <=> Adenine + 5-Phospho-alpha-D-ribose 1-diphosphate (R00190, EC 2.4.2.7). Catalysed by adenine phosphoribosyltransferase: JSY38_00690.
  Adenine => Hypoxanthine. Adenine + H2O <=> Hypoxanthine + Ammonia (R01244, EC 3.5.4.2). Catalysed by adenine deaminase: JSY38_01670.
  Hypoxanthine => IMP. IMP + Diphosphate <=> Hypoxanthine + 5-Phospho-alpha-D-ribose 1-diphosphate (R01132, EC 2.4.2.8). Catalysed by hypoxanthine phosphoribosyltransferase: JSY38_02625.
  dGTP => Deoxyguanosine. dGTP + H2O <=> Deoxyguanosine + Triphosphate (R01856, EC 3.1.5.1). Catalysed by dGTPase: JSY38_02190, dgt (JSY38_09940).
  dGMP => Deoxyguanosine. dGMP + H2O <=> Deoxyguanosine + Orthophosphate (R01968, EC 3.1.3.5). Catalysed by 5'/3'-nucleotidase: surE; 5'-nucleotidase / UDP-sugar diphosphatase: JSY38_08695.
  Guanine => GMP. GMP + Diphosphate <=> Guanine + 5-Phospho-alpha-D-ribose 1-diphosphate (R01229, EC 2.4.2.22, 2.4.2.8). Catalysed by hypoxanthine phosphoribosyltransferase: JSY38_02625; xanthine phosphoribosyltransferase: gpt (JSY38_06515).
  dGMP <=> dGDP. ATP + dGMP <=> ADP + dGDP (R02090, EC 2.7.4.8). Catalysed by guanylate kinase: gmk.
  CMP => Cytosine. CMP + H2O <=> Cytosine + D-Ribose 5-phosphate (R00510, EC 3.2.2.10). Catalysed by pyrimidine/purine-5'-nucleotide nucleosidase: JSY38_06285.
  Cytosine => Uracil. Cytosine + H2O <=> Uracil + Ammonia (R00974, EC 3.5.4.1). Catalysed by cytosine/creatinine deaminase: codA (JSY38_03205), codA (JSY38_15225), JSY38_17450.
  Uracil => UMP. UMP + Diphosphate <=> Uracil + 5-Phospho-alpha-D-ribose 1-diphosphate (R00966, EC 2.4.2.9). Catalysed by uracil phosphoribosyltransferase: upp (JSY38_13995); pyrimidine operon attenuation protein / uracil phosphoribosyltransferase: pyrR (JSY38_11255).
  UMP => Uridine. UMP + H2O <=> Uridine + Orthophosphate (R00963, EC 3.1.3.5, 3.1.3.-). Catalysed by 5'/3'-nucleotidase: surE; pyrimidine 5'-nucleotidase: yjjG (JSY38_00790); 5'-nucleotidase / UDP-sugar diphosphatase: JSY38_08695.
  Uridine => UMP. ATP + Uridine <=> ADP + UMP (R00964, EC 2.7.1.48). Catalysed by uridine kinase: JSY38_12135.
  UMP => Uracil. UMP + H2O <=> Uracil + D-Ribose 5-phosphate (R12955, EC 3.2.2.10). Catalysed by pyrimidine/purine-5'-nucleotide nucleosidase: JSY38_06285.
  Uridine => UMP. GTP + Uridine <=> GDP + UMP (R00968, EC 2.7.1.48). Catalysed by uridine kinase: JSY38_12135.
  Uridine <=> Uracil. Uridine + Orthophosphate <=> Uracil + alpha-D-Ribose 1-phosphate (R01876, EC 2.4.2.2). Catalysed by purine/pyrimidine-nucleoside phosphorylase: JSY38_02725.
  CMP => Cytidine. CMP + H2O <=> Cytidine + Orthophosphate (R00511, EC 3.1.3.5, 3.1.3.-). Catalysed by 5'/3'-nucleotidase: surE; pyrimidine 5'-nucleotidase: yjjG; 5'-nucleotidase / UDP-sugar diphosphatase: JSY38_08695.
  Cytidine => CMP. ATP + Cytidine <=> ADP + CMP (R00513, EC 2.7.1.48). Catalysed by uridine kinase: JSY38_12135.
  CMP <=> CDP. ATP + CMP <=> ADP + CDP (R00512, EC 2.7.4.25). Catalysed by CMP/dCMP kinase: cmk (JSY38_16255).
  Cytidine => CMP. GTP + Cytidine <=> GDP + CMP (R00517, EC 2.7.1.48). Catalysed by uridine kinase: JSY38_12135.
  Cytidine => Uridine. Cytidine + H2O <=> Uridine + Ammonia (R01878, EC 3.5.4.5). Catalysed by cytidine deaminase: JSY38_11470.
  Cytidine <=> Cytosine. Cytidine + Orthophosphate <=> Cytosine + alpha-D-Ribose 1-phosphate (R02296, EC 2.4.2.2). Catalysed by purine/pyrimidine-nucleoside phosphorylase: JSY38_02725.
  dUMP => dUDP. ATP + dUMP <=> ADP + dUDP (R02098, EC 2.7.4.9). Catalysed by dTMP kinase: JSY38_00870.
  dUMP => Deoxyuridine. dUMP + H2O <=> Deoxyuridine + Orthophosphate (R02102, EC 3.1.3.5, 3.1.3.-). Catalysed by 5'/3'-nucleotidase: surE; pyrimidine 5'-nucleotidase: yjjG; 5'-nucleotidase / UDP-sugar diphosphatase: JSY38_08695.
  Deoxyuridine => dUMP. ATP + Deoxyuridine <=> ADP + dUMP (R02099, EC 2.7.1.21). Catalysed by thymidine kinase: JSY38_16105.
  dCMP => Deoxycytidine. dCMP + H2O <=> Deoxycytidine + Orthophosphate (R01664, EC 3.1.3.5, 3.1.3.-). Catalysed by 5'/3'-nucleotidase: surE; pyrimidine 5'-nucleotidase: yjjG; 5'-nucleotidase / UDP-sugar diphosphatase: JSY38_08695.
  dCMP <=> dCDP. ATP + dCMP <=> ADP + dCDP (R01665, EC 2.7.4.25). Catalysed by CMP/dCMP kinase: cmk.
  Deoxycytidine => Deoxyuridine. Deoxycytidine + H2O <=> Deoxyuridine + Ammonia (R02485, EC 3.5.4.5). Catalysed by cytidine deaminase: JSY38_11470.
  dCTP => dUTP. dCTP + H2O <=> dUTP + Ammonia (R02325, EC 3.5.4.13). Catalysed by dCTP deaminase: dcd (JSY38_03390).
  dTMP => Thymidine. dTMP + H2O <=> Thymidine + Orthophosphate (R01569, EC 3.1.3.5, 3.1.3.-). Catalysed by 5'/3'-nucleotidase: surE; pyrimidine 5'-nucleotidase: yjjG; 5'-nucleotidase / UDP-sugar diphosphatase: JSY38_08695.
  Thymidine => dTMP. ATP + Thymidine <=> ADP + dTMP (R01567, EC 2.7.1.21). Catalysed by thymidine kinase: JSY38_16105.
  dTMP => Thymine. dTMP + H2O <=> Thymine + 2-Deoxy-D-ribose 1-phosphate (R12956, EC 3.2.2.10). Catalysed by pyrimidine/purine-5'-nucleotide nucleosidase: JSY38_06285.
  Thymidine <=> Thymine. Thymidine + Orthophosphate <=> Thymine + 2-Deoxy-D-ribose 1-phosphate (R01570, EC 2.4.2.2). Catalysed by purine/pyrimidine-nucleoside phosphorylase: JSY38_02725.
  dTTP => dTMP. dTTP + H2O <=> dTMP + Diphosphate (R11323, EC 3.6.1.9, 3.6.1.-). Catalysed by nucleoside triphosphate diphosphatase: mazG (JSY38_04725); nucleoside triphosphate pyrophosphatase: maf (JSY38_01590).
  Inosine <=> IMP. ATP + Inosine <=> ADP + IMP (R01131, EC 2.7.1.73). Catalysed by inosine kinase: JSY38_15060.
  Adenosine <=> Adenine. Adenosine + Orthophosphate <=> Adenine + alpha-D-Ribose 1-phosphate (R01561, EC 2.4.2.1). Catalysed by purine-nucleoside/S-methyl-5'-thioadenosine phosphorylase / adenosine deaminase: pgeF; purine/pyrimidine-nucleoside phosphorylase: JSY38_02725.
  Xanthine => Xanthosine 5'-phosphate. Xanthosine 5'-phosphate + Diphosphate <=> Xanthine + 5-Phospho-alpha-D-ribose 1-diphosphate (R02142, EC 2.4.2.22, 2.4.2.8). Catalysed by hypoxanthine phosphoribosyltransferase: JSY38_02625; xanthine phosphoribosyltransferase: gpt.
  Xanthosine 5'-phosphate => Xanthosine. Xanthosine 5'-phosphate + H2O <=> Xanthosine + Orthophosphate (R02719, EC 3.1.3.5). Catalysed by 5'/3'-nucleotidase: surE; 5'-nucleotidase / UDP-sugar diphosphatase: JSY38_08695.
  Xanthosine <=> Xanthine. Xanthosine + Orthophosphate <=> Xanthine + alpha-D-Ribose 1-phosphate (R02297, EC 2.4.2.1). Catalysed by purine/pyrimidine-nucleoside phosphorylase: JSY38_02725.
  ATP => AMP. ATP + H2O <=> AMP + Diphosphate (R00087, EC 3.6.1.9). Catalysed by nucleoside triphosphate diphosphatase: mazG.
  GTP => GMP. GTP + H2O <=> GMP + Diphosphate (R00426, EC 3.6.1.9). Catalysed by nucleoside triphosphate diphosphatase: mazG.
  UTP => UMP. UTP + H2O <=> UMP + Diphosphate (R00662, EC 3.6.1.9, 3.6.1.-). Catalysed by nucleoside triphosphate diphosphatase: mazG; nucleoside triphosphate pyrophosphatase: maf; UTP pyrophosphatase: JSY38_10075.
  CTP => CMP. CTP + H2O <=> CMP + Diphosphate (R00515, EC 3.6.1.9, 3.6.1.-). Catalysed by nucleoside triphosphate diphosphatase: mazG; nucleoside triphosphate pyrophosphatase: maf.
  Guanosine <=> GMP. ATP + Guanosine <=> ADP + GMP (R01228, EC 2.7.1.73). Catalysed by inosine kinase: JSY38_15060.
  XTP => Xanthosine 5'-phosphate. XTP + H2O <=> Xanthosine 5'-phosphate + Diphosphate (R02720, EC 3.6.1.66). Catalysed by XTP/dITP diphosphohydrolase: rdgB (JSY38_08600).
  dIDP <=> dITP. ATP + dIDP <=> ADP + dITP (R03530, EC 2.7.4.6). Catalysed by nucleoside-diphosphate kinase: ndk.
  dITP => 2'-Deoxyinosine 5'-phosphate. dITP + H2O <=> 2'-Deoxyinosine 5'-phosphate + Diphosphate (R03531, EC 3.6.1.66). Catalysed by XTP/dITP diphosphohydrolase: rdgB.
  2'-Deoxyinosine 5'-phosphate => Deoxyinosine. 2'-Deoxyinosine 5'-phosphate + H2O <=> Deoxyinosine + Orthophosphate (R12958, EC 3.1.3.5). Catalysed by 5'/3'-nucleotidase: surE; 5'-nucleotidase / UDP-sugar diphosphatase: JSY38_08695.
  XTP => XDP. XTP + H2O <=> XDP + Orthophosphate (R12589, EC 3.6.1.73). Catalysed by inosine/xanthosine triphosphatase: yjjX (JSY38_00785).
  ITP => IDP. ITP + H2O <=> IDP + Orthophosphate (R00719, EC 3.6.1.73). Catalysed by inosine/xanthosine triphosphatase: yjjX.
  IDP <=> ITP. ATP + IDP <=> ADP + ITP (R00722, EC 2.7.4.6). Catalysed by nucleoside-diphosphate kinase: ndk.
  dAMP <=> dADP. ATP + dAMP <=> ADP + dADP (R01547, EC 2.7.4.3). Catalysed by adenylate kinase: adk.
  dAMP => Deoxyadenosine. dAMP + H2O <=> Deoxyadenosine + Orthophosphate (R02088, EC 3.1.3.5). Catalysed by 5'/3'-nucleotidase: surE; 5'-nucleotidase / UDP-sugar diphosphatase: JSY38_08695.

Modules complete in this genome:
  Adenine ribonucleotide biosynthesis, IMP => ADP,ATP (M00049)
  Guanine ribonucleotide biosynthesis, IMP => GDP,GTP (M00050)
  Pyrimidine ribonucleotide biosynthesis, UMP => UDP/UTP,CDP/CTP (M00052)
  Deoxyribonucleotide biosynthesis, ADP/GDP/CDP/UDP => dATP/dGTP/dCTP/dUTP (M00053)
  Pyrimidine deoxyribonucleotide biosynthesis, UDP => dTTP (M00938)
  Guanine ribonucleotide degradation, GMP => Urate (M00959)
  Adenine ribonucleotide degradation, AMP => Urate (M00958)
